# De Novo Triacylglycerol Biosynthesis TG(22:4(7Z,10Z,13Z,16Z)/20:3(5Z,8Z,11Z)/20:5(5Z,8Z,11Z,14Z,17Z)) (PW140059)

Organism: Mus musculus
Category: Metabolic
Propagated by homology from PW026195

## Summary
A triglyceride (TG, triacylglycerol, TAG, or triacylglyceride) is an ester derived from glycerol and three fatty acids. Triglycerides are the main constituents of body fat in humans and other animals, as well as vegetable fat. They are also present in the blood to enable the bidirectional transference of adipose fat and blood glucose from the liver, and are a major component of human skin oils. (Wikipedia) De novo biosynthesis of triglycerides is also known as the phosphatidic acid pathway, and it is mainly associated with the liver and adipose tissue. All membrane-localized enzymes are coloured dark green in the image. First, dihydroxyacetone phosphate (or glycerone phosphate) from glycolysis is used by the cytosolic enzyme glycerol-3-phosphate dehydrogenase [NAD(+)] to synthesize sn-glycerol 3-phosphate. Second, the mitochondrial outer membrane enzyme glycerol-3-phosphate acyltransferase esterifies an acyl-group to the sn-1 position of sn-glycerol 3-phosphate to form 1-acyl-sn-glycerol 3-phosphate (lysophosphatidic acid or LPA). The next three steps are localized to the endoplasmic reticulum membrane. The enzyme 1-acyl-sn-glycerol-3-phosphate acyltransferase converts LPA into phosphatidic acid (1,2-diacyl-sn-glycerol 3-phosphate) by esterifying an acyl-group to the sn-2 position of the glycerol backbone. Next, magnesium-dependent phosphatidate phosphatase catalyzes the conversion of phosphatidic acid into diacylglycerol. Last, the enzyme diacylglycerol O-acyltransferase synthesizes triacylglycerol from diacylglycerol and a fatty acyl-CoA.

## Reactions among these elements
1. Dihydroxyacetone phosphate + NADH => Glycerol 3-phosphate + NAD; catalyst: Glycerol-3-phosphate dehydrogenase [NAD(+)], cytoplasmic (Gpd1)
2. Adrenoyl-CoA + Glycerol 3-phosphate => Coenzyme A + LysoPA(22:4(7Z,10Z,13Z,16Z)/0:0); catalyst: Glycerol-3-phosphate acyltransferase (Gpam)
3. LysoPA(22:4(7Z,10Z,13Z,16Z)/0:0) + Meadoyl-CoA => Coenzyme A + PA(22:4(7Z,10Z,13Z,16Z)/20:3(5Z,8Z,11Z)); catalyst: 1-Acyl-sn-glycerol-3-phosphate acyltransferase
4. PA(22:4(7Z,10Z,13Z,16Z)/20:3(5Z,8Z,11Z)) + Water => DG(22:4(7Z,10Z,13Z,16Z)/20:3(5Z,8Z,11Z)/0:0) + Phosphate; catalyst: Phosphatidate phosphatase
5. DG(22:4(7Z,10Z,13Z,16Z)/20:3(5Z,8Z,11Z)/0:0) + Eicosapentaenoyl-CoA => TG(22:4(7Z,10Z,13Z,16Z)/20:3(5Z,8Z,11Z)/20:5(5Z,8Z,11Z,14Z,17Z)) + Coenzyme A; catalyst: Diacylglycerol O-acyltransferase

## Proteins
Glycerol-3-phosphate dehydrogenase [NAD(+)], cytoplasmic (Gpd1, P13707); Glycerol-3-phosphate dehydrogenase [NAD(+)], cytoplasmic (Gpd1, Q5DTS5); Glycerol-3-phosphate acyltransferase; 1-acyl-sn-glycerol-3-phosphate acyltransferase

## Genes in the diagram
Gpam, Agpat1, Lpin1, Dgat1

## Metabolites
Adrenoyl-CoA; Coenzyme A; DG(22:4(7Z,10Z,13Z,16Z)/20:3(5Z,8Z,11Z)/0:0); Dihydroxyacetone phosphate; Eicosapentaenoyl-CoA; Glycerol 3-phosphate; Hydrogen Ion; LysoPA(22:4(7Z,10Z,13Z,16Z)/0:0); Meadoyl-CoA; NAD; NADH; PA(22:4(7Z,10Z,13Z,16Z)/20:3(5Z,8Z,11Z)); Phosphate; TG(22:4(7Z,10Z,13Z,16Z)/20:3(5Z,8Z,11Z)/20:5(5Z,8Z,11Z,14Z,17Z)); Water